# Metabolic pathways - Streptomyces caniscabiei (part 1 of 10)
KEGG pathway scae01100
Organism: Streptomyces caniscabiei (Prokaryotes > Bacteria > Actinomycetota > Streptomyces)
Derived from the reference map by orthology, which does not show that the pathway is active here.
Class: Pathway map

[beta-Oxidation (module M00087, complete in this genome)]
Step 1: Palmitoyl-CoA <=> trans-Hexadec-2-enoyl-CoA. Palmitoyl-CoA + FAD <=> trans-Hexadec-2-enoyl-CoA + FADH2 (R01279, EC 1.3.8.7, 1.3.8.8). Catalysed by acyl-CoA dehydrogenase: IHE65_00990, IHE65_10650, IHE65_20295, IHE65_35890, IHE65_42450; long-chain-acyl-CoA dehydrogenase: IHE65_28495.
Step 2: trans-Hexadec-2-enoyl-CoA <=> (S)-3-Hydroxyhexadecanoyl-CoA. (S)-3-Hydroxyhexadecanoyl-CoA <=> trans-Hexadec-2-enoyl-CoA + H2O (R04738, EC 4.2.1.17). Catalysed by enoyl-CoA hydratase: IHE65_13070; 3-hydroxyacyl-CoA dehydrogenase / enoyl-CoA hydratase / 3-hydroxybutyryl-CoA epimerase: IHE65_05865.
Step 3: (S)-3-Hydroxyhexadecanoyl-CoA <=> 3-Oxopalmitoyl-CoA. (S)-3-Hydroxyhexadecanoyl-CoA + NAD+ <=> 3-Oxopalmitoyl-CoA + NADH + H+ (R04737, EC 1.1.1.35). Catalysed by 3-hydroxyacyl-CoA dehydrogenase / enoyl-CoA hydratase / 3-hydroxybutyryl-CoA epimerase: IHE65_05865.
Step 4: 3-Oxopalmitoyl-CoA <=> Tetradecanoyl-CoA + Acetyl-CoA. Tetradecanoyl-CoA + Acetyl-CoA <=> CoA + 3-Oxopalmitoyl-CoA (R03991, EC 2.3.1.16). Catalysed by acetyl-CoA acyltransferase: IHE65_10355, IHE65_37905.
Step 5: Tetradecanoyl-CoA <=> trans-Tetradec-2-enoyl-CoA. Tetradecanoyl-CoA + FAD <=> trans-Tetradec-2-enoyl-CoA + FADH2 (R03990, EC 1.3.8.7, 1.3.8.8). Catalysed by acyl-CoA dehydrogenase: IHE65_00990, IHE65_10650, IHE65_20295, IHE65_35890, IHE65_42450; long-chain-acyl-CoA dehydrogenase: IHE65_28495.
Step 6: trans-Tetradec-2-enoyl-CoA <=> (S)-3-Hydroxytetradecanoyl-CoA. (S)-3-Hydroxytetradecanoyl-CoA <=> trans-Tetradec-2-enoyl-CoA + H2O (R04740, EC 4.2.1.17). Catalysed by enoyl-CoA hydratase: IHE65_13070; 3-hydroxyacyl-CoA dehydrogenase / enoyl-CoA hydratase / 3-hydroxybutyryl-CoA epimerase: IHE65_05865.
Step 7: (S)-3-Hydroxytetradecanoyl-CoA <=> 3-Oxotetradecanoyl-CoA. (S)-3-Hydroxytetradecanoyl-CoA + NAD+ <=> 3-Oxotetradecanoyl-CoA + NADH (R04739, EC 1.1.1.35). Catalysed by 3-hydroxyacyl-CoA dehydrogenase / enoyl-CoA hydratase / 3-hydroxybutyryl-CoA epimerase: IHE65_05865.
Step 8: 3-Oxotetradecanoyl-CoA <=> Lauroyl-CoA + Acetyl-CoA. Lauroyl-CoA + Acetyl-CoA <=> CoA + 3-Oxotetradecanoyl-CoA (R03858, EC 2.3.1.16). Catalysed by acetyl-CoA acyltransferase: IHE65_10355, IHE65_37905.
Step 9: Lauroyl-CoA <=> 2-trans-Dodecenoyl-CoA. Lauroyl-CoA + FAD <=> 2-trans-Dodecenoyl-CoA + FADH2 (R03857, EC 1.3.8.7, 1.3.8.8). Catalysed by acyl-CoA dehydrogenase: IHE65_00990, IHE65_10650, IHE65_20295, IHE65_35890, IHE65_42450; long-chain-acyl-CoA dehydrogenase: IHE65_28495.
Step 10: 2-trans-Dodecenoyl-CoA <=> (S)-3-Hydroxydodecanoyl-CoA. (S)-3-Hydroxydodecanoyl-CoA <=> 2-trans-Dodecenoyl-CoA + H2O (R04170, EC 4.2.1.17). Catalysed by enoyl-CoA hydratase: IHE65_13070; 3-hydroxyacyl-CoA dehydrogenase / enoyl-CoA hydratase / 3-hydroxybutyryl-CoA epimerase: IHE65_05865.
Step 11: (S)-3-Hydroxydodecanoyl-CoA <=> 3-Oxododecanoyl-CoA. (S)-3-Hydroxydodecanoyl-CoA + NAD+ <=> 3-Oxododecanoyl-CoA + NADH + H+ (R04741, EC 1.1.1.35). Catalysed by 3-hydroxyacyl-CoA dehydrogenase / enoyl-CoA hydratase / 3-hydroxybutyryl-CoA epimerase: IHE65_05865.
Step 12: 3-Oxododecanoyl-CoA <=> Decanoyl-CoA + Acetyl-CoA. Decanoyl-CoA + Acetyl-CoA <=> CoA + 3-Oxododecanoyl-CoA (R04742, EC 2.3.1.16). Catalysed by acetyl-CoA acyltransferase: IHE65_10355, IHE65_37905.
Step 13: Decanoyl-CoA <=> trans-Dec-2-enoyl-CoA. Decanoyl-CoA + FAD <=> trans-Dec-2-enoyl-CoA + FADH2 (R04754, EC 1.3.8.7, 1.3.8.8). Catalysed by acyl-CoA dehydrogenase: IHE65_00990, IHE65_10650, IHE65_20295, IHE65_35890, IHE65_42450; long-chain-acyl-CoA dehydrogenase: IHE65_28495.
Step 14: trans-Dec-2-enoyl-CoA <=> (S)-Hydroxydecanoyl-CoA. (S)-Hydroxydecanoyl-CoA <=> trans-Dec-2-enoyl-CoA + H2O (R04744, EC 4.2.1.17). Catalysed by enoyl-CoA hydratase: IHE65_13070; 3-hydroxyacyl-CoA dehydrogenase / enoyl-CoA hydratase / 3-hydroxybutyryl-CoA epimerase: IHE65_05865.
Step 15: (S)-Hydroxydecanoyl-CoA <=> 3-Oxodecanoyl-CoA. Reaction R04743. No gene is listed for this step.
Step 16: 3-Oxodecanoyl-CoA <=> Octanoyl-CoA + Acetyl-CoA. Octanoyl-CoA + Acetyl-CoA <=> CoA + 3-Oxodecanoyl-CoA (R03778, EC 2.3.1.16). Catalysed by acetyl-CoA acyltransferase: IHE65_10355, IHE65_37905.
Step 17: Octanoyl-CoA <=> trans-Oct-2-enoyl-CoA. Octanoyl-CoA + FAD <=> trans-Oct-2-enoyl-CoA + FADH2 (R03777, EC 1.3.8.7, 1.3.8.8). Catalysed by acyl-CoA dehydrogenase: IHE65_00990, IHE65_10650, IHE65_20295, IHE65_35890, IHE65_42450; long-chain-acyl-CoA dehydrogenase: IHE65_28495.
Step 18: trans-Oct-2-enoyl-CoA <=> (S)-3-Hydroxyoctanoyl-CoA. (S)-3-Hydroxyoctanoyl-CoA <=> trans-Oct-2-enoyl-CoA + H2O (R04746, EC 4.2.1.17). Catalysed by enoyl-CoA hydratase: IHE65_13070; 3-hydroxyacyl-CoA dehydrogenase / enoyl-CoA hydratase / 3-hydroxybutyryl-CoA epimerase: IHE65_05865.
Step 19: (S)-3-Hydroxyoctanoyl-CoA <=> 3-Oxooctanoyl-CoA. (S)-3-Hydroxyoctanoyl-CoA + NAD+ <=> 3-Oxooctanoyl-CoA + NADH + H+ (R04745, EC 1.1.1.35). Catalysed by 3-hydroxyacyl-CoA dehydrogenase / enoyl-CoA hydratase / 3-hydroxybutyryl-CoA epimerase: IHE65_05865.
Step 20: 3-Oxooctanoyl-CoA <=> Hexanoyl-CoA + Acetyl-CoA. Hexanoyl-CoA + Acetyl-CoA <=> CoA + 3-Oxooctanoyl-CoA (R04747, EC 2.3.1.16). Catalysed by acetyl-CoA acyltransferase: IHE65_10355, IHE65_37905.
Step 21: Hexanoyl-CoA <=> trans-Hex-2-enoyl-CoA. Hexanoyl-CoA + FAD <=> trans-Hex-2-enoyl-CoA + FADH2 (R04751, EC 1.3.8.7, 1.3.8.8). Catalysed by acyl-CoA dehydrogenase: IHE65_00990, IHE65_10650, IHE65_20295, IHE65_35890, IHE65_42450; long-chain-acyl-CoA dehydrogenase: IHE65_28495.
Step 22: trans-Hex-2-enoyl-CoA <=> (S)-Hydroxyhexanoyl-CoA. (S)-Hydroxyhexanoyl-CoA <=> trans-Hex-2-enoyl-CoA + H2O (R04749, EC 4.2.1.17). Catalysed by enoyl-CoA hydratase: IHE65_13070; 3-hydroxyacyl-CoA dehydrogenase / enoyl-CoA hydratase / 3-hydroxybutyryl-CoA epimerase: IHE65_05865.
Step 23: (S)-Hydroxyhexanoyl-CoA <=> 3-Oxohexanoyl-CoA. (S)-Hydroxyhexanoyl-CoA + NAD+ <=> 3-Oxohexanoyl-CoA + NADH + H+ (R04748, EC 1.1.1.35). Catalysed by 3-hydroxyacyl-CoA dehydrogenase / enoyl-CoA hydratase / 3-hydroxybutyryl-CoA epimerase: IHE65_05865.
Step 24: 3-Oxohexanoyl-CoA <=> Butanoyl-CoA + Acetyl-CoA. Acetyl-CoA + Butanoyl-CoA <=> CoA + 3-Oxohexanoyl-CoA (R01177, EC 2.3.1.16, 2.3.1.9). Catalysed by acetyl-CoA C-acetyltransferase: IHE65_01145, IHE65_05870, IHE65_13360, IHE65_26870, IHE65_31790, IHE65_33720, IHE65_42695; acetyl-CoA acyltransferase: IHE65_10355, IHE65_37905.
Step 25: Butanoyl-CoA <=> Crotonoyl-CoA. Butanoyl-CoA + FAD <=> FADH2 + Crotonoyl-CoA (R01175, EC 1.3.8.7). Catalysed by acyl-CoA dehydrogenase: IHE65_00990, IHE65_10650, IHE65_20295, IHE65_35890, IHE65_42450.
Step 26: Crotonoyl-CoA <=> (S)-3-Hydroxybutanoyl-CoA. (S)-3-Hydroxybutanoyl-CoA <=> Crotonoyl-CoA + H2O (R03026, EC 4.2.1.17). Catalysed by enoyl-CoA hydratase: IHE65_13070; 3-hydroxyacyl-CoA dehydrogenase / enoyl-CoA hydratase / 3-hydroxybutyryl-CoA epimerase: IHE65_05865.
Step 27: (S)-3-Hydroxybutanoyl-CoA <=> Acetoacetyl-CoA. (S)-3-Hydroxybutanoyl-CoA + NAD+ <=> Acetoacetyl-CoA + NADH + H+ (R01975, EC 1.1.1.35). Catalysed by 3-hydroxyacyl-CoA dehydrogenase / enoyl-CoA hydratase / 3-hydroxybutyryl-CoA epimerase: IHE65_05865.
Step 28: Acetoacetyl-CoA <=> Acetyl-CoA. 2 Acetyl-CoA <=> CoA + Acetoacetyl-CoA (R00238, EC 2.3.1.16, 2.3.1.9). Catalysed by acetyl-CoA C-acetyltransferase: IHE65_01145, IHE65_05870, IHE65_13360, IHE65_26870, IHE65_31790, IHE65_33720, IHE65_42695; acetyl-CoA acyltransferase: IHE65_10355, IHE65_37905.

[Citrate cycle (TCA cycle, Krebs cycle) (module M00009, complete in this genome)]
Step 1: Acetyl-CoA + Oxaloacetate <=> Citrate. Citrate + CoA <=> Acetyl-CoA + H2O + Oxaloacetate (R00351, EC 2.3.3.1). Catalysed by citrate synthase: IHE65_00410, IHE65_25215, IHE65_28890.
Step 2: Citrate <=> Isocitrate. Citrate <=> cis-Aconitate + H2O (R01325, EC 4.2.1.3). Catalysed by aconitate hydratase: acnA (IHE65_01375), acnA (IHE65_10450). Then: Isocitrate <=> cis-Aconitate + H2O (R01900, EC 4.2.1.3). Catalysed by aconitate hydratase: acnA. Alternatively: Citrate <=> Isocitrate (R01324, EC 4.2.1.3). Catalysed by aconitate hydratase: acnA.
Step 3: Isocitrate <=> 2-Oxoglutarate. Isocitrate + NADP+ <=> Oxalosuccinate + NADPH + H+ (R01899, EC 1.1.1.42). Catalysed by isocitrate dehydrogenase: IHE65_05185. Then: Oxalosuccinate <=> 2-Oxoglutarate + CO2 (R00268, EC 1.1.1.42). Catalysed by isocitrate dehydrogenase: IHE65_05185. Alternatively: Isocitrate + NADP+ <=> 2-Oxoglutarate + CO2 + NADPH + H+ (R00267, EC 1.1.1.42). Catalysed by isocitrate dehydrogenase: IHE65_05185.
Step 4: 2-Oxoglutarate + Enzyme N6-(lipoyl)lysine => [Dihydrolipoyllysine-residue succinyltransferase] S-succinyldihydrolipoyllysine. 2-Oxoglutarate + Thiamin diphosphate <=> 3-Carboxy-1-hydroxypropyl-ThPP + CO2 (R00621, EC 1.2.4.2). Catalysed by multifunctional 2-oxoglutarate metabolism enzyme: IHE65_13880. Then: 3-Carboxy-1-hydroxypropyl-ThPP + Enzyme N6-(lipoyl)lysine <=> [Dihydrolipoyllysine-residue succinyltransferase] S-succinyldihydrolipoyllysine + Thiamin diphosphate (R03316, EC 1.2.4.2). Catalysed by multifunctional 2-oxoglutarate metabolism enzyme: IHE65_13880. Alternatively: 2-Oxoglutarate + Enzyme N6-(lipoyl)lysine <=> [Dihydrolipoyllysine-residue succinyltransferase] S-succinyldihydrolipoyllysine + CO2 (R01700, EC 1.2.4.2). Catalysed by multifunctional 2-oxoglutarate metabolism enzyme: IHE65_13880.
Step 5: [Dihydrolipoyllysine-residue succinyltransferase] S-succinyldihydrolipoyllysine => Succinyl-CoA + Enzyme N6-(dihydrolipoyl)lysine. Succinyl-CoA + Enzyme N6-(dihydrolipoyl)lysine <=> CoA + [Dihydrolipoyllysine-residue succinyltransferase] S-succinyldihydrolipoyllysine (R02570, EC 2.3.1.61). Catalysed by multifunctional 2-oxoglutarate metabolism enzyme: IHE65_13880.
Step 6: Enzyme N6-(dihydrolipoyl)lysine <=> Enzyme N6-(lipoyl)lysine. Enzyme N6-(dihydrolipoyl)lysine + NAD+ <=> Enzyme N6-(lipoyl)lysine + NADH + H+ (R07618, EC 1.8.1.4). Catalysed by dihydrolipoyl dehydrogenase: lpdA (IHE65_01460), lpdA (IHE65_32855).
Alternative to steps 4-5: 2-Oxoglutarate <=> Succinyl-CoA. 2 Reduced ferredoxin + Succinyl-CoA + CO2 + 2 H+ <=> 2 Oxidized ferredoxin + 2-Oxoglutarate + CoA (R01197, EC 1.2.7.11, 1.2.7.3). Catalysed by 2-oxoglutarate/2-oxoacid ferredoxin oxidoreductase subunit alpha: IHE65_17820; 2-oxoglutarate/2-oxoacid ferredoxin oxidoreductase subunit beta: IHE65_17825.
Step 7: Succinyl-CoA <=> Succinate. ATP + Succinate + CoA <=> ADP + Orthophosphate + Succinyl-CoA (R00405, EC 6.2.1.5). Catalysed by succinyl-CoA synthetase alpha subunit: sucD (IHE65_06640), sucD (IHE65_16910); succinyl-CoA synthetase beta subunit: sucC (IHE65_06645), sucC (IHE65_16915).
Step 8: Succinate <=> Fumarate. Quinone + Succinate <=> Hydroquinone + Fumarate (R02164, EC 1.3.5.1). Catalysed by succinate dehydrogenase flavoprotein subunit: IHE65_04975, IHE65_14820, sdhA (IHE65_16635); succinate dehydrogenase iron-sulfur subunit: IHE65_04970, IHE65_14825, IHE65_16640; succinate dehydrogenase cytochrome b subunit: IHE65_04980, sdhC (IHE65_16625); succinate dehydrogenase membrane anchor subunit: IHE65_16630.
Step 9: Fumarate <=> (S)-Malate. (S)-Malate <=> Fumarate + H2O (R01082, EC 4.2.1.2). Catalysed by fumarate hydratase, class I: IHE65_15790; fumarate hydratase, class II: IHE65_15795.
Step 10: (S)-Malate <=> Oxaloacetate. (S)-Malate + NAD+ <=> Oxaloacetate + NADH + H+ (R00342, EC 1.1.1.37). Catalysed by malate dehydrogenase: IHE65_16830.

[Pentose phosphate pathway (Pentose phosphate cycle) (module M00004, complete in this genome)]
Step 1: beta-D-Glucose 6-phosphate <=> D-Glucono-1,5-lactone 6-phosphate. beta-D-Glucose 6-phosphate + NADP+ <=> D-Glucono-1,5-lactone 6-phosphate + NADPH + H+ (R02736, EC 1.1.1.363, 1.1.1.49). Catalysed by glucose-6-phosphate 1-dehydrogenase: zwf (IHE65_06300), zwf (IHE65_34360). Alternatively: beta-D-Glucose 6-phosphate + NAD+ <=> D-Glucono-1,5-lactone 6-phosphate + NADH + H+ (R10907, EC 1.1.1.363). Catalysed by glucose-6-phosphate 1-dehydrogenase: zwf.
Step 2: D-Glucono-1,5-lactone 6-phosphate <=> 6-Phospho-D-gluconate. D-Glucono-1,5-lactone 6-phosphate + H2O <=> 6-Phospho-D-gluconate (R02035, EC 3.1.1.31). Catalysed by 6-phosphogluconolactonase: pgl (IHE65_34350); 6-phosphogluconolactonase: IHE65_03730, IHE65_44420.
Step 3: 6-Phospho-D-gluconate <=> D-Ribulose 5-phosphate. 6-Phospho-D-gluconate + NADP+ <=> D-Ribulose 5-phosphate + CO2 + NADPH + H+ (R01528, EC 1.1.1.44). Catalysed by 6-phosphogluconate dehydrogenase: gndA (IHE65_05125), gnd (IHE65_06310), gnd (IHE65_22585). Alternatively: 6-Phospho-D-gluconate + NAD+ <=> D-Ribulose 5-phosphate + CO2 + NADH + H+ (R10221, EC 1.1.1.343). Catalysed by 6-phosphogluconate dehydrogenase: gndA, gnd.
Step 4: D-Ribulose 5-phosphate <=> D-Xylulose 5-phosphate (R01529, EC 5.1.3.1). Catalysed by ribulose-phosphate 3-epimerase: rpe (IHE65_37190).
Step 5: From the product of step 3: D-Ribulose 5-phosphate <=> D-Ribose 5-phosphate. D-Ribose 5-phosphate <=> D-Ribulose 5-phosphate (R01056, EC 5.3.1.6). Catalysed by ribose 5-phosphate isomerase B: IHE65_29425, IHE65_42990.
Step 6: D-Ribose 5-phosphate + D-Xylulose 5-phosphate <=> Sedoheptulose 7-phosphate + D-Glyceraldehyde 3-phosphate. Sedoheptulose 7-phosphate + D-Glyceraldehyde 3-phosphate <=> D-Ribose 5-phosphate + D-Xylulose 5-phosphate (R01641, EC 2.2.1.1). Catalysed by transketolase: IHE65_05565, IHE65_05570, IHE65_07850, IHE65_28610, IHE65_28615, tkt (IHE65_34370).
Step 7: Sedoheptulose 7-phosphate + D-Glyceraldehyde 3-phosphate <=> D-Erythrose 4-phosphate + D-Fructose 6-phosphate (R08575, EC 2.2.1.2). Catalysed by transaldolase: tal (IHE65_34365).
Step 8: D-Erythrose 4-phosphate + D-Xylulose 5-phosphate <=> D-Fructose 6-phosphate + D-Glyceraldehyde 3-phosphate. D-Fructose 6-phosphate + D-Glyceraldehyde 3-phosphate <=> D-Erythrose 4-phosphate + D-Xylulose 5-phosphate (R01067, EC 2.2.1.1). Catalysed by transketolase: IHE65_05565, IHE65_05570, IHE65_07850, IHE65_28610, IHE65_28615, tkt.
Step 9: D-Fructose 6-phosphate <=> alpha-D-Glucose 6-phosphate. alpha-D-Glucose 6-phosphate <=> D-Fructose 6-phosphate (R13199, EC 5.3.1.9). Catalysed by glucose-6-phosphate isomerase: pgi (IHE65_34280).
Step 10: alpha-D-Glucose 6-phosphate <=> beta-D-Glucose 6-phosphate (R02739, EC 5.3.1.9). Catalysed by glucose-6-phosphate isomerase: pgi.

[Valine/isoleucine biosynthesis, pyruvate => valine / 2-oxobutanoate => isoleucine (module M00019, complete in this genome)]
Step 1: Pyruvate <=> (S)-2-Acetolactate. (S)-2-Acetolactate + CO2 <=> 2 Pyruvate (R00226, EC 2.2.1.6). Catalysed by acetolactate synthase I/II/III large subunit: IHE65_12680, IHE65_28520, IHE65_39330; acetolactate synthase I/III small subunit: ilvN (IHE65_12675).
Step 2: (S)-2-Acetolactate <=> 3-Hydroxy-3-methyl-2-oxobutanoic acid (R05071, EC 1.1.1.86). Catalysed by ketol-acid reductoisomerase: ilvC (IHE65_12670), IHE65_41415.
Step 3: 3-Hydroxy-3-methyl-2-oxobutanoic acid => (R)-2,3-Dihydroxy-3-methylbutanoate. (R)-2,3-Dihydroxy-3-methylbutanoate + NADP+ <=> 3-Hydroxy-3-methyl-2-oxobutanoic acid + NADPH + H+ (R04440, EC 1.1.1.86). Catalysed by ketol-acid reductoisomerase: ilvC, IHE65_41415.
Alternative to steps 2-3: (S)-2-Acetolactate => (R)-2,3-Dihydroxy-3-methylbutanoate. (R)-2,3-Dihydroxy-3-methylbutanoate + NADP+ <=> (S)-2-Acetolactate + NADPH + H+ (R04439, EC 1.1.1.86). Catalysed by ketol-acid reductoisomerase: ilvC, IHE65_41415.
Step 4: (R)-2,3-Dihydroxy-3-methylbutanoate <=> 3-Methyl-2-oxobutanoic acid. (R)-2,3-Dihydroxy-3-methylbutanoate <=> 3-Methyl-2-oxobutanoic acid + H2O (R04441, EC 4.2.1.9). Catalysed by dihydroxy-acid dehydratase: ilvD (IHE65_18810).
Step 5: 3-Methyl-2-oxobutanoic acid <=> L-Valine. L-Valine + 2-Oxoglutarate <=> 3-Methyl-2-oxobutanoic acid + L-Glutamate (R01214, EC 2.6.1.42). Catalysed by branched-chain amino acid aminotransferase: IHE65_12600, IHE65_36780.
Step 6: New starting compound: 2-Oxobutanoate <=> (S)-2-Aceto-2-hydroxybutanoate. Pyruvate + 2-Oxobutanoate <=> (S)-2-Aceto-2-hydroxybutanoate + CO2 (R08648, EC 2.2.1.6). Catalysed by acetolactate synthase I/II/III large subunit: IHE65_12680, IHE65_28520, IHE65_39330; acetolactate synthase I/III small subunit: ilvN.
Step 7: (S)-2-Aceto-2-hydroxybutanoate <=> (R)-3-Hydroxy-3-methyl-2-oxopentanoate (R05069, EC 1.1.1.86). Catalysed by ketol-acid reductoisomerase: ilvC, IHE65_41415.
Step 8: (R)-3-Hydroxy-3-methyl-2-oxopentanoate => (R)-2,3-Dihydroxy-3-methylpentanoate. (R)-2,3-Dihydroxy-3-methylpentanoate + NADP+ <=> (R)-3-Hydroxy-3-methyl-2-oxopentanoate + NADPH + H+ (R05068, EC 1.1.1.86). Catalysed by ketol-acid reductoisomerase: ilvC, IHE65_41415.
Step 9: (R)-2,3-Dihydroxy-3-methylpentanoate <=> (S)-3-Methyl-2-oxopentanoic acid. (R)-2,3-Dihydroxy-3-methylpentanoate <=> (S)-3-Methyl-2-oxopentanoic acid + H2O (R05070, EC 4.2.1.9). Catalysed by dihydroxy-acid dehydratase: ilvD.
Step 10: (S)-3-Methyl-2-oxopentanoic acid <=> L-Isoleucine. L-Isoleucine + 2-Oxoglutarate <=> (S)-3-Methyl-2-oxopentanoic acid + L-Glutamate (R02199, EC 2.6.1.42). Catalysed by branched-chain amino acid aminotransferase: IHE65_12600, IHE65_36780.

[De novo purine biosynthesis, PRPP + glutamine => IMP (module M00048, complete in this genome)]
Step 1: 5-Phospho-alpha-D-ribose 1-diphosphate + L-Glutamine <=> 5-Phosphoribosylamine. 5-Phosphoribosylamine + Diphosphate + L-Glutamate <=> L-Glutamine + 5-Phospho-alpha-D-ribose 1-diphosphate + H2O (R01072, EC 2.4.2.14). Catalysed by amidophosphoribosyltransferase: purF (IHE65_23505).
Step 2: 5-Phosphoribosylamine <=> 5'-Phosphoribosylglycinamide. ATP + 5-Phosphoribosylamine + Glycine <=> ADP + Orthophosphate + 5'-Phosphoribosylglycinamide (R04144, EC 6.3.4.13). Catalysed by phosphoribosylamine---glycine ligase: purD (IHE65_23415).
Step 3: 5'-Phosphoribosylglycinamide <=> 5'-Phosphoribosyl-N-formylglycinamide. 10-Formyltetrahydrofolate + 5'-Phosphoribosylglycinamide <=> Tetrahydrofolate + 5'-Phosphoribosyl-N-formylglycinamide (R04325, EC 2.1.2.2). Catalysed by phosphoribosylglycinamide formyltransferase 1: purN (IHE65_16890).
Step 4: 5'-Phosphoribosyl-N-formylglycinamide <=> 2-(Formamido)-N1-(5'-phosphoribosyl)acetamidine. ATP + 5'-Phosphoribosyl-N-formylglycinamide + L-Glutamine + H2O <=> ADP + Orthophosphate + 2-(Formamido)-N1-(5'-phosphoribosyl)acetamidine + L-Glutamate (R04463, EC 6.3.5.3). Catalysed by phosphoribosylformylglycinamidine synthase subunit PurS: purS (IHE65_23475); phosphoribosylformylglycinamidine synthase subunit PurQ / glutaminase: purQ (IHE65_23480); phosphoribosylformylglycinamidine synthase subunit PurL: purL (IHE65_23485).
Step 5: 2-(Formamido)-N1-(5'-phosphoribosyl)acetamidine <=> Aminoimidazole ribotide. ATP + 2-(Formamido)-N1-(5'-phosphoribosyl)acetamidine <=> ADP + Orthophosphate + Aminoimidazole ribotide (R04208, EC 6.3.3.1). Catalysed by phosphoribosylformylglycinamidine cyclo-ligase: purM (IHE65_23510).
Step 6: Aminoimidazole ribotide <=> 5-Carboxyamino-1-(5-phospho-D-ribosyl)imidazole. ATP + Aminoimidazole ribotide + HCO3- <=> ADP + Orthophosphate + 5-Carboxyamino-1-(5-phospho-D-ribosyl)imidazole (R07404, EC 6.3.4.18). Catalysed by 5-(carboxyamino)imidazole ribonucleotide synthase: IHE65_27010.
Step 7: 5-Carboxyamino-1-(5-phospho-D-ribosyl)imidazole <=> 1-(5-Phospho-D-ribosyl)-5-amino-4-imidazolecarboxylate (R07405, EC 5.4.99.18). Catalysed by 5-(carboxyamino)imidazole ribonucleotide mutase: purE (IHE65_27015).
Step 8: 1-(5-Phospho-D-ribosyl)-5-amino-4-imidazolecarboxylate <=> 1-(5'-Phosphoribosyl)-5-amino-4-(N-succinocarboxamide)-imidazole. ATP + 1-(5-Phospho-D-ribosyl)-5-amino-4-imidazolecarboxylate + L-Aspartate <=> ADP + Orthophosphate + 1-(5'-Phosphoribosyl)-5-amino-4-(N-succinocarboxamide)-imidazole (R04591, EC 6.3.2.6). Catalysed by phosphoribosylaminoimidazole-succinocarboxamide synthase: IHE65_23430.
Step 9: 1-(5'-Phosphoribosyl)-5-amino-4-(N-succinocarboxamide)-imidazole <=> 1-(5'-Phosphoribosyl)-5-amino-4-imidazolecarboxamide. 1-(5'-Phosphoribosyl)-5-amino-4-(N-succinocarboxamide)-imidazole <=> Fumarate + 1-(5'-Phosphoribosyl)-5-amino-4-imidazolecarboxamide (R04559, EC 4.3.2.2). Catalysed by adenylosuccinate lyase: purB (IHE65_38180).
Step 10: 1-(5'-Phosphoribosyl)-5-amino-4-imidazolecarboxamide <=> 1-(5'-Phosphoribosyl)-5-formamido-4-imidazolecarboxamide. 10-Formyltetrahydrofolate + 1-(5'-Phosphoribosyl)-5-amino-4-imidazolecarboxamide <=> Tetrahydrofolate + 1-(5'-Phosphoribosyl)-5-formamido-4-imidazolecarboxamide (R04560, EC 2.1.2.3). Catalysed by phosphoribosylaminoimidazolecarboxamide formyltransferase / IMP cyclohydrolase: purH (IHE65_16885).
Step 11: 1-(5'-Phosphoribosyl)-5-formamido-4-imidazolecarboxamide <=> IMP. IMP + H2O <=> 1-(5'-Phosphoribosyl)-5-formamido-4-imidazolecarboxamide (R01127, EC 3.5.4.10). Catalysed by phosphoribosylaminoimidazolecarboxamide formyltransferase / IMP cyclohydrolase: purH.

[Glycolysis (Embden-Meyerhof pathway), glucose => pyruvate (module M00001, complete in this genome)]
Step 1: alpha-D-Glucose <=> alpha-D-Glucose 6-phosphate. ATP + alpha-D-Glucose <=> ADP + alpha-D-Glucose 6-phosphate (R01786, EC 2.7.1.2). Catalysed by glucokinase: IHE65_08335, IHE65_33150, IHE65_41260. Alternatively: Polyphosphate + alpha-D-Glucose <=> Polyphosphate + alpha-D-Glucose 6-phosphate (R02189, EC 2.7.1.63). Catalysed by polyphosphate glucokinase: IHE65_15745.
Step 2: alpha-D-Glucose 6-phosphate <=> D-Fructose 6-phosphate. Reaction R13199 (pgi), as in step 9 of module M00004.
Step 3: D-Fructose 6-phosphate <=> D-Fructose 1,6-bisphosphate. ATP + D-Fructose 6-phosphate <=> ADP + D-Fructose 1,6-bisphosphate (R00756, EC 2.7.1.11). Catalysed by ATP-dependent phosphofructokinase / diphosphate-dependent phosphofructokinase: IHE65_13230, IHE65_33195, IHE65_38440.
Step 4: D-Fructose 1,6-bisphosphate <=> Glycerone phosphate + D-Glyceraldehyde 3-phosphate (R01068, EC 4.1.2.13). Catalysed by fructose-bisphosphate aldolase, class II: IHE65_08690, fbaA (IHE65_20100), IHE65_41370.
Step 5: Glycerone phosphate <=> D-Glyceraldehyde 3-phosphate. D-Glyceraldehyde 3-phosphate <=> Glycerone phosphate (R01015, EC 5.3.1.1). Catalysed by triosephosphate isomerase (TIM): tpiA (IHE65_34265).
Step 6: D-Glyceraldehyde 3-phosphate <=> 3-Phospho-D-glyceroyl phosphate. D-Glyceraldehyde 3-phosphate + Orthophosphate + NAD+ <=> 3-Phospho-D-glyceroyl phosphate + NADH + H+ (R01061, EC 1.2.1.12). Catalysed by glyceraldehyde 3-phosphate dehydrogenase (phosphorylating): gap (IHE65_23340), gap (IHE65_34255), IHE65_41670.
Step 7: 3-Phospho-D-glyceroyl phosphate <=> 3-Phospho-D-glycerate. ATP + 3-Phospho-D-glycerate <=> ADP + 3-Phospho-D-glyceroyl phosphate (R01512, EC 2.7.2.3). Catalysed by phosphoglycerate kinase: IHE65_34260.
Step 8: 3-Phospho-D-glycerate <=> 2-Phospho-D-glycerate. 2-Phospho-D-glycerate <=> 3-Phospho-D-glycerate (R01518, EC 5.4.2.11). Catalysed by 2,3-bisphosphoglycerate-dependent phosphoglycerate mutase: IHE65_24505.
Step 9: 2-Phospho-D-glycerate <=> Phosphoenolpyruvate. 2-Phospho-D-glycerate <=> Phosphoenolpyruvate + H2O (R00658, EC 4.2.1.11). Catalysed by enolase 1/2/3: eno (IHE65_26805), eno (IHE65_38950).
Step 10: Phosphoenolpyruvate <=> Pyruvate. ATP + Pyruvate <=> ADP + Phosphoenolpyruvate (R00200, EC 2.7.1.40). Catalysed by pyruvate kinase: pyk (IHE65_13245), pyk (IHE65_33795).

[Heme biosynthesis, plants and bacteria, glutamate => heme (module M00121, complete in this genome)]
Step 1: L-Glutamate <=> L-Glutamyl-tRNA(Glu). tRNA(Glu) + L-Glutamate + ATP <=> L-Glutamyl-tRNA(Glu) + Diphosphate + AMP (R05578, EC 6.1.1.17). Catalysed by glutamyl-tRNA synthetase: gltX (IHE65_12495).
Step 2: L-Glutamyl-tRNA(Glu) <=> (S)-4-Amino-5-oxopentanoate. L-Glutamyl-tRNA(Glu) + NADPH + H+ <=> (S)-4-Amino-5-oxopentanoate + tRNA(Glu) + NADP+ (R04109, EC 1.2.1.70). Catalysed by glutamyl-tRNA reductase: IHE65_18685.
Step 3: (S)-4-Amino-5-oxopentanoate <=> 5-Aminolevulinate. 5-Aminolevulinate <=> (S)-4-Amino-5-oxopentanoate (R02272, EC 5.4.3.8). Catalysed by glutamate-1-semialdehyde 2,1-aminomutase: hemL (IHE65_18495).
Step 4: 5-Aminolevulinate <=> Porphobilinogen. 2 5-Aminolevulinate <=> Porphobilinogen + 2 H2O (R00036, EC 4.2.1.24). Catalysed by porphobilinogen synthase: hemB (IHE65_18670).
Step 5: Porphobilinogen <=> Hydroxymethylbilane. 4 Porphobilinogen + H2O <=> Hydroxymethylbilane + 4 Ammonia (R00084, EC 2.5.1.61). Catalysed by hydroxymethylbilane synthase: hemC (IHE65_02755), hemC (IHE65_18680).
Step 6: Hydroxymethylbilane <=> Uroporphyrinogen III. Hydroxymethylbilane <=> Uroporphyrinogen III + H2O (R03165, EC 4.2.1.75). Catalysed by uroporphyrinogen-III synthase: IHE65_27555; uroporphyrinogen III methyltransferase / synthase: IHE65_18675.
Step 7: Uroporphyrinogen III <=> Coproporphyrinogen III. Uroporphyrinogen III <=> Coproporphyrinogen III + 4 CO2 (R03197, EC 4.1.1.37). Catalysed by uroporphyrinogen decarboxylase: hemE (IHE65_10310).
Step 8: Coproporphyrinogen III <=> Protoporphyrinogen IX. Coproporphyrinogen III + 2 S-Adenosyl-L-methionine <=> Protoporphyrinogen IX + 2 CO2 + 2 L-Methionine + 2 5'-Deoxyadenosine (R06895, EC 1.3.98.3). Catalysed by oxygen-independent coproporphyrinogen III oxidase: IHE65_02915.
Step 9: Protoporphyrinogen IX <=> Protoporphyrin. Protoporphyrinogen IX + 3 Oxygen <=> Protoporphyrin + 3 Hydrogen peroxide (R03222, EC 1.3.3.4). Catalysed by protoporphyrinogen/coproporphyrinogen III oxidase: hemG (IHE65_10285). Alternatively: Protoporphyrinogen IX + 3 Quinone <=> Protoporphyrin + 3 Hydroquinone (R09489, EC 1.3.5.3). Catalysed by menaquinone-dependent protoporphyrinogen oxidase: IHE65_01835.
Step 10: Protoporphyrin <=> Heme. Protoporphyrin + Fe2+ <=> Heme + 2 H+ (R00310, EC 4.98.1.1). Catalysed by protoporphyrin/coproporphyrin ferrochelatase: IHE65_10975.

[Histidine biosynthesis, PRPP => histidine (module M00026, complete in this genome)]
Step 1: 5-Phospho-alpha-D-ribose 1-diphosphate <=> 1-(5-Phospho-D-ribosyl)-ATP. 1-(5-Phospho-D-ribosyl)-ATP + Diphosphate <=> ATP + 5-Phospho-alpha-D-ribose 1-diphosphate (R01071, EC 2.4.2.17). Catalysed by ATP phosphoribosyltransferase: hisG (IHE65_37315).
Step 2: 1-(5-Phospho-D-ribosyl)-ATP <=> Phosphoribosyl-AMP. 1-(5-Phospho-D-ribosyl)-ATP + H2O <=> Phosphoribosyl-AMP + Diphosphate (R04035, EC 3.6.1.31). Catalysed by phosphoribosyl-ATP pyrophosphohydrolase: IHE65_37310.
Step 3: Phosphoribosyl-AMP <=> 5-(5-Phospho-D-ribosylaminoformimino)-1-(5-phosphoribosyl)-imidazole-4-carboxamide. Phosphoribosyl-AMP + H2O <=> 5-(5-Phospho-D-ribosylaminoformimino)-1-(5-phosphoribosyl)-imidazole-4-carboxamide (R04037, EC 3.5.4.19). Catalysed by phosphoribosyl-AMP cyclohydrolase: hisI (IHE65_33585).
Step 4: 5-(5-Phospho-D-ribosylaminoformimino)-1-(5-phosphoribosyl)-imidazole-4-carboxamide <=> N-(5'-Phospho-D-1'-ribulosylformimino)-5-amino-1-(5''-phospho-D-ribosyl)-4-imidazolecarboxamide (R04640, EC 5.3.1.16). Catalysed by phosphoribosyl isomerase A: priA (IHE65_33565).
Step 5: N-(5'-Phospho-D-1'-ribulosylformimino)-5-amino-1-(5''-phospho-D-ribosyl)-4-imidazolecarboxamide <=> D-erythro-1-(Imidazol-4-yl)glycerol 3-phosphate. N-(5'-Phospho-D-1'-ribulosylformimino)-5-amino-1-(5''-phospho-D-ribosyl)-4-imidazolecarboxamide + L-Glutamine <=> D-erythro-1-(Imidazol-4-yl)glycerol 3-phosphate + 1-(5'-Phosphoribosyl)-5-amino-4-imidazolecarboxamide + L-Glutamate (R04558, EC 4.3.2.10). Catalysed by imidazole glycerol-phosphate synthase subunit HisF: hisF (IHE65_33575); imidazole glycerol-phosphate synthase subunit HisH: hisH (IHE65_33560).
Step 6: D-erythro-1-(Imidazol-4-yl)glycerol 3-phosphate <=> 3-(Imidazol-4-yl)-2-oxopropyl phosphate. D-erythro-1-(Imidazol-4-yl)glycerol 3-phosphate <=> 3-(Imidazol-4-yl)-2-oxopropyl phosphate + H2O (R03457, EC 4.2.1.19). Catalysed by imidazoleglycerol-phosphate dehydratase: hisB (IHE65_33550).
Step 7: 3-(Imidazol-4-yl)-2-oxopropyl phosphate <=> L-Histidinol phosphate. L-Histidinol phosphate + 2-Oxoglutarate <=> 3-(Imidazol-4-yl)-2-oxopropyl phosphate + L-Glutamate (R03243, EC 2.6.1.9). Catalysed by histidinol-phosphate aminotransferase: hisC (IHE65_22855), IHE65_33545, cobC (IHE65_34865), hisC (IHE65_39005).
Step 8: L-Histidinol phosphate <=> L-Histidinol. L-Histidinol phosphate + H2O <=> L-Histidinol + Orthophosphate (R03013, EC 3.1.3.15). Catalysed by histidinol-phosphatase: hisN (IHE65_14290).
Step 9: L-Histidinol <=> L-Histidinal. L-Histidinol + NAD+ <=> L-Histidinal + NADH + H+ (R03012, EC 1.1.1.23). Catalysed by histidinol dehydrogenase: hisD (IHE65_33540).
Step 10: L-Histidinal <=> L-Histidine. L-Histidinal + H2O + NAD+ <=> L-Histidine + NADH + H+ (R01163, EC 1.1.1.23). Catalysed by histidinol dehydrogenase: hisD.

[Lysine biosynthesis, succinyl-DAP pathway, aspartate => lysine (module M00016, complete in this genome)]
Step 1: L-Aspartate <=> 4-Phospho-L-aspartate. ATP + L-Aspartate <=> ADP + 4-Phospho-L-aspartate (R00480, EC 2.7.2.4). Catalysed by aspartate kinase: IHE65_08610, IHE65_19850.
Step 2: 4-Phospho-L-aspartate <=> L-Aspartate 4-semialdehyde. L-Aspartate 4-semialdehyde + Orthophosphate + NADP+ <=> 4-Phospho-L-aspartate + NADPH + H+ (R02291, EC 1.2.1.11). Catalysed by aspartate-semialdehyde dehydrogenase: IHE65_19845, IHE65_29310.
